One subsystem of AGORA2 Enterococcus faecalis B2867, a genome-scale metabolic model of Enterococcus faecalis B2867, version 2.01: 12 reactions and 16 genes.

- N-acetyl-D-glucosamine + ATP => N-acetyl-D-glucosamine 6-phosphate(2-) + ADP + H+ in the cytosol. N-Acetylglucosamine Kinase (EC 2.7.1.59), no gene assigned.
- N-acetyl-D-glucosamine 6-phosphate(2-) + H2O => Acetate + D-Glucosamine 6-phosphate in the cytosol. N-Acetylglucosamine-6-Phosphate Deacetylase (EC 3.5.1.25), encoded by SOS_RS08460 or SOS_RS16815.
- D-Glucosamine 6-phosphate + H2O => D-Fructose 6-phosphate + Ammonium in the cytosol. Glucosamine-6-Phosphate Deaminase (EC 3.5.99.6), encoded by SOS_RS20495 or SOS_RS20420.
- D-Fructose 6-phosphate + L-glutamine => D-Glucosamine 6-phosphate + L-glutamate in the cytosol. Glutamine-Fructose-6-Phosphate Transaminase (EC 2.6.1.16), encoded by 1157393.3.2150.peg.
- N-acetyl-D-mannosamine 6-phosphate(2-) <=> N-acetyl-D-glucosamine 6-phosphate(2-) in the cytosol. N-acetylmannosamine 6-phosphate epimerase (EC 5.1.3.9), encoded by SOS_RS04640.
- N-Acetyl-D-glucosamine 1-phosphate + H+ + UTP => Diphosphate + UDP-N-acetyl-alpha-D-glucosamine(2-) in the cytosol. UDP-N-Acetylglucosamine Diphosphorylase (EC 2.7.7.23), encoded by 1157393.3.106_5_4.peg.
- UDP-N-acetyl-alpha-D-glucosamine(2-) <=> UDP-N-acetyl-D-mannosamine in the cytosol. UDP-N-acetylglucosamine 2-epimerase (EC 5.1.3.14), encoded by SOS_RS15695.
- UDP-N-acetyl-D-mannosamine + Undecaprenyl diphospho N-acetyl-glucosamine <=> N-Acetyl-beta-D-mannosaminyl-1,4-N-acetyl-D- glucosaminyldiphosphoundecaprenol + H+ + UDP in the cytosol. beta-1,4-N-acetylmannosaminyltransferase (EC 2.4.1.187), encoded by SOS_RS07770.
- H2O + UDP-N-acetyl-alpha-D-glucosamine(2-) <=> N-acetyl-D-mannosamine + H+ + UDP in the cytosol. UDP-N-acetyl-D-glucosamine 2-epimerase (Hydrolysis) (EC 3.2.1.183, 5.1.3.14, 5.1.3.7), encoded by SOS_RS15695.
- UDP-N-acetyl-alpha-D-glucosamine(2-) <=> UDP-N-acetyl-D-galactosamine(2-) in the cytosol. UDP-N-Acetylglucosamine 4-Epimerase (EC 5.1.3.7), encoded by SOS_RS12535 or SOS_RS15010 or SOS_RS05165 or SOS_RS07265.
- Phosphoenolpyruvate + UDP-N-acetyl-alpha-D-glucosamine(2-) <=> phosphate + UDP-N-acetyl-3-O-(1-carboxyvinyl)-D-glucosamine in the cytosol. UDP-N-acetylglucosamine 1-carboxyvinyltransferase (EC 2.5.1.7), encoded by SOS_RS07750 or SOS_RS14195.
- UDP-D-galactose(2-) => UDP-D-galacto-1,4-furanose in the cytosol. UDPgalactopyranose mutase (EC 5.4.99.9), encoded by SOS_RS13805.

Genes: SOS_RS08460, SOS_RS16815, SOS_RS04640, SOS_RS20495, SOS_RS20420, 1157393.3.2150.peg, SOS_RS07770, SOS_RS15695, SOS_RS12535, SOS_RS15010, SOS_RS05165, SOS_RS07265, SOS_RS07750, SOS_RS14195, 1157393.3.106_5_4.peg, SOS_RS13805

Subsystem: Aminosugar metabolism